One subsystem of AGORA2 Enterococcus faecalis SF6375, a genome-scale metabolic model of Enterococcus faecalis SF6375, version 2.01: 15 reactions and 20 genes.

1. 5-deoxyadenosine nuclosidase
   5-Deoxyadenosine + H2O -> 5-deoxyribose + Adenine  (cytosol)

2. Adenosylmethionine Decarboxylase, EC 4.1.1.50
   S-Adenosyl-L-methionine + H+ -> S-Adenosylmethioninamine + CO2  (cytosol)

3. Agmantine deiminase, EC 3.5.3.12
   agmatinium(2+) + H2O -> N-Carbamoylputrescine + Ammonium  (cytosol)
   Genes: WM1_RS06770

4. Arginine deiminase, EC 3.5.3.6
   L-arginine + H2O -> L-citrulline + Ammonium  (cytosol)
   Genes: WM1_RS05165

5. Carbamate kinase, EC 2.7.2.2
   ATP + CO2 + Ammonium <-> ADP + Carbamoyl phosphate + 2 H+  (cytosol)
   Genes: WM1_RS05175 or WM1_RS14590 or WM1_RS06775 or WM1_RS17010

6. L-Erythro-4-Hydroxyglutamate:2-Oxoglutarate Aminotransferase, EC 2.6.1.1
   2-Oxoglutarate + erythro-4-hydroxy-L-glutamate(1-) -> 4-hydroxy-2-oxoglutarate(2-) + L-glutamate  (cytosol)
   Genes: WM1_RS13830 or WM1_RS05220 or WM1_RS07535

7. 2-dehydro-3-deoxy-phosphogluconate aldolase, EC 4.1.2.14
   4-hydroxy-2-oxoglutarate(2-) <-> glyoxylate + Pyruvate  (cytosol)
   Genes: (WM1_RS16830 or WM1_RS18960) and (WM1_RS16830 or WM1_RS18960)

8. glutamate 5-kinase, EC 2.7.2.11
   ATP + L-glutamate -> ADP + L-Glutamate 5-phosphate  (cytosol)
   Genes: 1169280.3.96.peg

9. Glutamate-5-semialdehyde dehydrogenase, reversible, EC 1.2.1.41
   L-Glutamate 5-phosphate + H+ + NADPH <-> L-Glutamate 5-semialdehyde + NADP+ + phosphate  (cytosol)
   Genes: 1169280.3.95.peg

10. ornithine transacetylase, EC 2.3.1.35
   N(2)-acetyl-L-ornithine + L-glutamate <-> N-acetyl-L-glutamate(2-) + Ornithine  (cytosol)
   Genes: 1169280.3.2039_17.peg or 1169280.3.2998_17.peg

11. ornithine cyclodeaminase, EC 4.3.1.12
   Ornithine -> Ammonium + L-proline  (cytosol)
   Genes: 1169280.3.169.peg or 1169280.3.358.peg

12. L-ProlineNADP+ 5-oxidoreductase, EC 1.5.1.2
   NADP+ + L-proline <-> 1-Pyrroline-5-carboxylate + 2 H+ + NADPH  (cytosol)
   Genes: WM1_RS14095 or WM1_RS07865

13. L-ProlineNAD+ 5-Oxidoreductase, EC 1.5.1.2, 1.5.99.8
   NAD+ + L-proline -> 1-Pyrroline-5-carboxylate + 2 H+ + NADH  (cytosol)
   Genes: WM1_RS07865 or WM1_RS14095

14. ornithine transaminase, EC 2.6.1.13
   2-Oxoglutarate + Ornithine -> L-Glutamate 5-semialdehyde + L-glutamate  (cytosol)

15. methylthioadenosine nucleosidase, EC 3.2.2.16
   5-Methylthioadenosine + H2O -> 5-Methylthio-D-ribose + Adenine  (cytosol)
   Genes: WM1_RS15495 and WM1_RS15495

Subsystem: Arginine and proline metabolism